KBase model GCF_000014145.1: Glycine, serine and threonine metabolism
Organism: Cytophaga hutchinsonii ATCC 33406
16 reactions and 20 genes.
The model file names no subsystems; reactions are grouped by the subsystem or pathway that their identifiers have in BiGG, VMH, KEGG or MetaCyc, so a group may be only a fragment of its pathway.

- ATP + L-Aspartate ⇌ ADP + 4-Phospho-L-aspartate in the cytosol. ATP:L-aspartate 4-phosphotransferase (EC 2.7.2.4), encoded by CHU_RS00370 and CHU_RS18075.
- NADPH + H+ + 4-Phospho-L-aspartate → NADP + Phosphate + L-Aspartate4-semialdehyde in the cytosol. L-Aspartate-4-semialdehyde:NADP+ oxidoreductase (phosphorylating) (EC 1.2.1.11), encoded by CHU_RS00710.
- NAD + L-Homoserine ⇌ NADH + H+ + L-Aspartate4-semialdehyde in the cytosol. L-Homoserine:NAD+ oxidoreductase (EC 1.1.1.3), encoded by CHU_RS00370.
- NADP + L-Homoserine ⇌ NADPH + H+ + L-Aspartate4-semialdehyde in the cytosol. L-Homoserine:NADP+ oxidoreductase (EC 1.1.1.3), encoded by CHU_RS00370.
- ATP + L-Homoserine ⇌ ADP + H+ + O-Phospho-L-homoserine in the cytosol. ATP:L-homoserine O-phosphotransferase (EC 2.7.1.39), encoded by CHU_RS00375.
- H2O + O-Phospho-L-homoserine → Phosphate + L-Threonine in the cytosol. O-phospho-L-homoserine phosphate-lyase (adding water;L-threonine-forming) (EC 4.2.3.1, 4.2.99.2), encoded by CHU_RS00380.
- L-Threonine → NH3 + 2-Oxobutyrate in the cytosol. L-threonine ammonia-lyase (2-oxobutanoate-forming) (EC 4.3.1.19), encoded by CHU_RS01080.
- H2O + phosphoserine → Phosphate + L-Serine in the cytosol. O-phospho-L-serine phosphohydrolase (EC 3.1.3.3), encoded by CHU_RS05910 or CHU_RS04850.
- H2O + Glycine + 5-10-Methylenetetrahydrofolate ⇌ L-Serine + Tetrahydrofolate in the cytosol. 5,10-Methylenetetrahydrofolate:glycine hydroxymethyltransferase (EC 2.1.2.1), encoded by CHU_RS17640.
- L-Serine + Indoleglycerol phosphate → H2O + L-Tryptophan + Glyceraldehyde3-phosphate in the cytosol. L-serine hydro-lyase [adding 1-C-(indol-3-yl)glycerol 3-phosphate; L-tryptophan and glyceraldehyde-3-phosphate-forming] (EC 4.2.1.20), encoded by CHU_RS16035 and CHU_RS16040.
- Tetrahydrofolate + S-Aminomethyldihydrolipoylprotein → NH3 + 5-10-Methylenetetrahydrofolate + Dihydrolipolprotein in the cytosol. S-aminomethyldihydrolipoylprotein:(6S)-tetrahydrofolate aminomethyltransferase (ammonia-forming) (EC 2.1.2.10), encoded by CHU_RS00155 and CHU_RS13740.
- NAD + Dihydrolipolprotein ⇌ NADH + H+ + Lipoylprotein in the cytosol. dihydrolipoylprotein:NAD+ oxidoreductase (EC 1.8.1.4), encoded by (CHU_RS05305 and CHU_RS16825) or (CHU_RS00155 and CHU_RS04980) or CHU_RS00155.
- Glycine + H+ + Lipoylprotein → CO2 + S-Aminomethyldihydrolipoylprotein in the cytosol. glycine:lipoylprotein oxidoreductase (decarboxylating and acceptor-aminomethylating) (EC 1.4.4.2), encoded by CHU_RS04980.
- NAD + 3-Phosphoglycerate ⇌ NADH + H+ + 3-Phosphonooxypyruvate in the cytosol. 3-Phospho-D-glycerate:NAD+ 2-oxidoreductase (EC 1.1.1.95), encoded by CHU_RS04850 and CHU_RS07930.
- 2-Oxoglutarate + phosphoserine ⇌ L-Glutamate + 3-Phosphonooxypyruvate in the cytosol. 3-Phosphoserine:2-oxoglutarate aminotransferase (EC 2.6.1.52), encoded by CHU_RS04845 and CHU_RS13160.
- Acetyl-CoA + Glycine ⇌ CoA + L-2-Amino-acetoacetate in the cytosol. Acetyl-CoA:glycine C-acetyltransferase (EC 2.3.1.29), encoded by CHU_RS06375.

Genes: CHU_RS05305, CHU_RS16825, CHU_RS00155, CHU_RS04980, CHU_RS00370, CHU_RS18075, CHU_RS17640, CHU_RS00710, CHU_RS01080, CHU_RS00375, CHU_RS05910, CHU_RS04850, CHU_RS00380, CHU_RS07930, CHU_RS13740, CHU_RS16035, CHU_RS16040, CHU_RS06375, CHU_RS04845, CHU_RS13160